One subsystem of Salmonella_typhimurium_LT2_SEED_model (yw595/SEED), a genome-scale metabolic model of Salmonella enterica subsp. enterica serovar Typhimurium str. LT2: 5 reactions and 5 genes.

1. ATP:L-glutamate 5-phosphotransferase, EC 2.7.2.11
   ATP + L-Glutamate + H+ <-> ADP + L-Glutamyl 5-phosphate  (cytosol)
   Genes: peg.310

2. L-Glutamate-5-semialdehyde:NADP+ 5-oxidoreductase (phosphorylationg), EC 1.2.1.41
   NADPH + L-Glutamyl 5-phosphate -> NADP + Phosphate + L-Glutamate5-semialdehyde  (cytosol)
   Genes: peg.311

3. L-Proline:NAD+ 5-oxidoreductase, EC 1.5.1.2
   NAD + L-Proline <-> NADH + H+ + 1-Pyrroline-5-carboxylate  (cytosol)
   Genes: peg.372

4. L-Proline:NADP+ 5-oxidoreductase, EC 1.5.1.2
   NADP + L-Proline <-> NADPH + H+ + 1-Pyrroline-5-carboxylate  (cytosol)
   Genes: peg.372

5. L-Glutamate:NADP+ oxidoreductase (deaminating), EC 1.4.1.4
   H2O + NADP + L-Glutamate <-> NADPH + NH3 + 2-Oxoglutarate + H+  (cytosol)
   Genes: (peg.1257) or (peg.1736)

Genes: peg.310, peg.372, peg.311, peg.1257, peg.1736

Subsystem: Proline Synthesis